# Folate biosynthesis - Helicobacter pylori UM066
KEGG pathway hpyu00790
Organism: Helicobacter pylori UM066 (Prokaryotes > Bacteria > Campylobacterota > Helicobacter)
Projected from a reference pathway through KEGG orthologs, so not all of it need apply to this organism.
Class: Metabolism > Metabolism of cofactors and vitamins

PreQ1 biosynthesis, GTP => 7-Aminomethyl-7-deazaguanine (module M00988, complete in this genome)
Step 1: GTP => Formamidopyrimidine nucleoside triphosphate. GTP + H2O <=> Formamidopyrimidine nucleoside triphosphate (R00428, EC 3.5.4.16). Catalysed by GTP cyclohydrolase IA: K751_02815; GTP cyclohydrolase I: K751_02640.
Step 2: Formamidopyrimidine nucleoside triphosphate => 2,5-Diaminopyrimidine nucleoside triphosphate. Formamidopyrimidine nucleoside triphosphate + H2O <=> 2,5-Diaminopyrimidine nucleoside triphosphate + Formate (R05046, EC 3.5.4.16). Catalysed by GTP cyclohydrolase IA: K751_02815; GTP cyclohydrolase I: K751_02640.
Step 3: 2,5-Diaminopyrimidine nucleoside triphosphate <=> 2,5-Diamino-6-(5'-triphosphoryl-3',4'-trihydroxy-2'-oxopentyl)-amino-4-oxopyrimidine (R05048, EC 3.5.4.16). Catalysed by GTP cyclohydrolase IA: K751_02815; GTP cyclohydrolase I: K751_02640.
Step 4: 2,5-Diamino-6-(5'-triphosphoryl-3',4'-trihydroxy-2'-oxopentyl)-amino-4-oxopyrimidine => 7,8-Dihydroneopterin 3'-triphosphate. 7,8-Dihydroneopterin 3'-triphosphate + H2O <=> 2,5-Diamino-6-(5'-triphosphoryl-3',4'-trihydroxy-2'-oxopentyl)-amino-4-oxopyrimidine (R04639, EC 3.5.4.16). Catalysed by GTP cyclohydrolase IA: K751_02815; GTP cyclohydrolase I: K751_02640.
Step 5: 7,8-Dihydroneopterin 3'-triphosphate => 6-Carboxy-5,6,7,8-tetrahydropterin. 7,8-Dihydroneopterin 3'-triphosphate + H2O <=> 6-Carboxy-5,6,7,8-tetrahydropterin + Acetaldehyde + Triphosphate (R09959, EC 4.1.2.50). Catalysed by 6-pyruvoyltetrahydropterin/6-carboxytetrahydropterin synthase: K751_02795.
Step 6: 6-Carboxy-5,6,7,8-tetrahydropterin => 7-Carboxy-7-carbaguanine. 6-Carboxy-5,6,7,8-tetrahydropterin <=> 7-Carboxy-7-carbaguanine + Ammonia (R10002, EC 4.3.99.3). Catalysed by 7-carboxy-7-deazaguanine synthase: K751_02790.
Step 7: 7-Carboxy-7-carbaguanine => 7-Cyano-7-carbaguanine. 2 ATP + Ammonia + 7-Carboxy-7-carbaguanine <=> 2 AMP + 2 Diphosphate + 7-Cyano-7-carbaguanine (R09978, EC 6.3.4.20). Catalysed by 7-cyano-7-deazaguanine synthase: K751_04195.
Step 8: 7-Cyano-7-carbaguanine => 7-Aminomethyl-7-carbaguanine. 7-Aminomethyl-7-carbaguanine + 2 NADP+ <=> 7-Cyano-7-carbaguanine + 2 NADPH + 2 H+ (R07605, EC 1.7.1.13). Catalysed by 7-cyano-7-deazaguanine reductase: K751_00745.

Tetrahydrofolate biosynthesis, GTP => THF (module M00126, partly present)
Step 1: GTP => Formamidopyrimidine nucleoside triphosphate. Reaction R00428 (K751_02815, K751_02640), as in step 1 of module M00988.
Step 2: Formamidopyrimidine nucleoside triphosphate => 2,5-Diaminopyrimidine nucleoside triphosphate. Reaction R05046 (K751_02815, K751_02640), as in step 2 of module M00988.
Step 3: 2,5-Diaminopyrimidine nucleoside triphosphate => 2,5-Diamino-6-(5'-triphosphoryl-3',4'-trihydroxy-2'-oxopentyl)-amino-4-oxopyrimidine. Reaction R05048 (K751_02815, K751_02640), as in step 3 of module M00988.
Step 4: 2,5-Diamino-6-(5'-triphosphoryl-3',4'-trihydroxy-2'-oxopentyl)-amino-4-oxopyrimidine => 7,8-Dihydroneopterin 3'-triphosphate. Reaction R04639 (K751_02815, K751_02640), as in step 4 of module M00988.
Step 5: 7,8-Dihydroneopterin 3'-triphosphate => Dihydroneopterin phosphate. Reaction R04638. No gene is listed for this step.
Step 6: Dihydroneopterin phosphate => 7,8-Dihydroneopterin. Reaction R04621. No gene is listed for this step.
Step 7: 7,8-Dihydroneopterin => 6-(Hydroxymethyl)-7,8-dihydropterin. 7,8-Dihydroneopterin <=> Glycolaldehyde + 6-(Hydroxymethyl)-7,8-dihydropterin (R03504, EC 4.1.2.25). Catalysed by 7,8-dihydroneopterin aldolase/epimerase/oxygenase: K751_00205.
Step 8: 6-(Hydroxymethyl)-7,8-dihydropterin => 6-Hydroxymethyl-7,8-dihydropterin diphosphate. ATP + 6-(Hydroxymethyl)-7,8-dihydropterin <=> AMP + 6-Hydroxymethyl-7,8-dihydropterin diphosphate (R03503, EC 2.7.6.3). Catalysed by 2-amino-4-hydroxy-6-hydroxymethyldihydropteridine diphosphokinase: K751_05400.
Step 9: From the product of step 7: 6-(Hydroxymethyl)-7,8-dihydropterin => Dihydropteroate. 6-(Hydroxymethyl)-7,8-dihydropterin + 4-Aminobenzoate <=> Dihydropteroate + H2O (R03066, EC 2.5.1.15). Catalysed by dihydropteroate synthase: K751_01455.
Step 10: From the product of step 8: 6-Hydroxymethyl-7,8-dihydropterin diphosphate => Dihydropteroate. 6-Hydroxymethyl-7,8-dihydropterin diphosphate + 4-Aminobenzoate <=> Diphosphate + Dihydropteroate (R03067, EC 2.5.1.15). Catalysed by dihydropteroate synthase: K751_01455.
Step 11: Dihydropteroate => Dihydrofolate. ATP + Dihydropteroate + L-Glutamate <=> ADP + Orthophosphate + Dihydrofolate (R02237, EC 6.3.2.12, 6.3.2.17). Catalysed by dihydrofolate synthase / folylpolyglutamate synthase: K751_07980.
Step 12: Dihydrofolate <=> Tetrahydrofolate. Reaction R00936 or R00939. No gene is listed for this step.

Further reactions
- GTP => 2,5-Diamino-6-(5-phospho-D-ribosylamino)pyrimidin-4(3H)-one. GTP + 4 H2O <=> Formate + 2,5-Diamino-6-(5-phospho-D-ribosylamino)pyrimidin-4(3H)-one + 2 Orthophosphate (R00425, EC 3.5.4.25). Catalysed by GTP cyclohydrolase II: K751_04685; 3,4-dihydroxy 2-butanone 4-phosphate synthase / GTP cyclohydrolase II: K751_04695.
- 7,8-Dihydroneopterin 3'-triphosphate => 6-Pyruvoyltetrahydropterin. 7,8-Dihydroneopterin 3'-triphosphate <=> 6-Pyruvoyltetrahydropterin + Triphosphate (R04286, EC 4.2.3.12). Catalysed by 6-pyruvoyltetrahydropterin/6-carboxytetrahydropterin synthase: K751_02795.
- Precursor Z => Molybdopterin. Precursor Z + 2 Thiocarboxy-[sulfur-carrier protein] <=> Molybdopterin + 2 Sulfur-carrier protein (R09395, EC 2.8.1.12). Catalysed by molybdopterin synthase catalytic subunit: K751_04675.
- Molybdopterin => Adenylated molybdopterin. ATP + Molybdopterin <=> Diphosphate + Adenylated molybdopterin (R09726, EC 2.7.7.75). Catalysed by molybdopterin adenylyltransferase: K751_04670.
- 7,8-Dihydroneopterin => 7,8-Dihydroxanthopterin. 7,8-Dihydroneopterin + Oxygen <=> 7,8-Dihydroxanthopterin + Formate + Glycolaldehyde (R11037, EC 1.13.11.81). Catalysed by 7,8-dihydroneopterin aldolase/epimerase/oxygenase: K751_00205.
- 7,8-Dihydroneopterin <=> 7,8-Dihydromonapterin (R11073, EC 5.1.99.8). Catalysed by 7,8-dihydroneopterin aldolase/epimerase/oxygenase: K751_00205.
- Tetrahydrofolate <=> THF-L-glutamate. ATP + Tetrahydrofolate + L-Glutamate <=> ADP + Orthophosphate + THF-L-glutamate (R00942, EC 6.3.2.17). Catalysed by dihydrofolate synthase / folylpolyglutamate synthase: K751_07980.
- Molybdoenzyme molybdenum cofactor => Guanylyl molybdenum cofactor. Molybdoenzyme molybdenum cofactor + GTP <=> Guanylyl molybdenum cofactor + Diphosphate (R11581, EC 2.7.7.77). Catalysed by molybdenum cofactor guanylyltransferase: K751_04515.
- Chorismate => 4-Amino-4-deoxychorismate. Chorismate + L-Glutamine <=> 4-Amino-4-deoxychorismate + L-Glutamate (R01716, EC 2.6.1.85). Catalysed by para-aminobenzoate synthetase / 4-amino-4-deoxychorismate lyase: K751_05975.
- 4-Amino-4-deoxychorismate => 4-Aminobenzoate. 4-Amino-4-deoxychorismate <=> 4-Aminobenzoate + Pyruvate (R05553, EC 4.1.3.38). Catalysed by para-aminobenzoate synthetase / 4-amino-4-deoxychorismate lyase: K751_05975.
- THF-polyglutamate <=> THF-polyglutamate. ATP + THF-polyglutamate(n) + L-Glutamate <=> ADP + Orthophosphate + THF-polyglutamate(n+1) (R04241, EC 6.3.2.17). Catalysed by dihydrofolate synthase / folylpolyglutamate synthase: K751_07980.

Modules complete in this genome
- PreQ1 biosynthesis, GTP => 7-Aminomethyl-7-deazaguanine (M00988)
